AGORA2 Streptococcus pneumoniae GA17328: genome-scale metabolic model of Streptococcus pneumoniae GA17328 (version 2.01)
AGORA2 reconstructs the metabolism of human-associated microbes: drafts from KBase/ModelSEED refined with the DEMETER pipeline (Heinken et al. 2023, PMID 36658342).

The model has 1099 reactions, 948 metabolites and 639 genes. Metabolites by compartment: cytosol 805, extracellular space 143.

Subsystems (reactions, genes):
- Exchange/demand reaction: 157, 110
- Transport, extracellular: 142, 119
- Glycerophospholipid metabolism: 123, 15
- Fatty acid synthesis: 92, 3
- Nucleotide interconversion: 53, 24
- Cell wall biosynthesis: 51, 20
- Glycolysis/gluconeogenesis: 30, 29
- Valine, leucine, and isoleucine metabolism: 22, 12
- Folate metabolism: 22, 17
- Pyrimidine synthesis: 22, 15
- Ubiquinone and other terpenoid-quinone biosynthesis: 21, 1
- Starch and sucrose metabolism: 19, 7
- Methionine and cysteine metabolism: 18, 21
- Peptide metabolism: 18, 2
- Pentose phosphate pathway: 18, 19
- Pyruvate metabolism: 15, 17
- Arginine and proline metabolism: 14, 10
- Aminosugar metabolism: 13, 17
- Vitamin B12 metabolism: 11, 1
- Purine synthesis: 11, 10
- Vitamin B2 metabolism: 11, 10
- Glycine, serine, alanine, and threonine metabolism: 11, 9
- Phenylalanine metabolism: 11, 12
- NAD metabolism: 11, 9
- Galactose metabolism: 10, 15
- CoA synthesis: 9, 8
- Alanine and aspartate metabolism: 9, 11
- Terpenoid backbone biosynthesis: 9, 1
- Thiamine metabolism: 9, 12
- Tryptophan metabolism: 8, 10
- Fructose and mannose metabolism: 8, 8
- Plant polysaccharide degradation: 8, 1
- Lysine metabolism: 7, 8
- Purine catabolism: 7, 5
- Heme synthesis: 7, 2
- Pyrimidine catabolism: 7, 7
- Pentose and glucuronate interconversions: 6, 4
- Glutamate metabolism: 6, 5
- Glutathione metabolism: 5, 3
- Drug metabolism: 5, 3
- Squalene and cholesterol synthesis: 5, 5
- Vitamin B6 metabolism: 4, 5
- Butanoate metabolism: 4, 6
- Reactions with no subsystem: 4, 5
- Urea cycle: 4, 2
- Tetrahydrobiopterin metabolism: 3, 2
- Cholesterol metabolism: 3, 2
- Hyaluronan metabolism: 3, 0
- Inositol phosphate metabolism: 3, 1
- Propanoate metabolism: 3, 4
- Tyrosine metabolism: 3, 4
- Fatty acid oxidation: 2, 3
- Nucleotide salvage pathway: 2, 3
- Citric acid cycle: 2, 0
- Nucleotide sugar metabolism: 2, 2
- tRNA Charging: 2, 1
- ROS detoxification: 2, 2
- Benzoate degradation: 1, 1
- Ascorbate and aldarate metabolism: 1, 1
- Biotin metabolism: 1, 3
- Miscellaneous: 1, 1
- Biosynthesis of siderophore group nonribosomal peptides: 1, 1
- Glyoxylate and dicarboxylate metabolism: 1, 1
- Oxidative phosphorylation: 1, 1
- Lipopolysaccharide biosynthesis: 1, 1
- Others: 1, 2
- Sulfur metabolism: 1, 2
- Methane metabolism: 1, 0
- Unassigned: 1, 4